Lactobacillus sp. UMNPBX17 (Tjmoutinho/Lactobacillus): Thiamine metabolism
Organism: Lactobacillus sp. UMNPBX17
6 reactions and 5 genes.
The model file names no subsystems; reactions are grouped by the subsystem or pathway that their identifiers have in BiGG, VMH, KEGG or MetaCyc, so a group may be only a fragment of its pathway.

1. ATP:thiamine diphosphotransferase, EC 2.7.6.2
   ATP + Thiamin <=> AMP + TPP + H+  (cytosol)
   Genes: 2042030_._3_._peg_._1493

2. ATP:thiamin-phosphate phosphotransferase, EC 2.7.4.16
   ATP + H+ + Thiamine phosphate <=> ADP + TPP  (cytosol)
   Genes: 2042030_._3_._peg_._1995

3. Thiamin hydrolase, EC 3.5.99.2
   H2O + Thiamin => H+ + Toxopyrimidine + 4-Methyl-5--2-hydroxyethyl-thiazole  (cytosol)
   Genes: 2042030_._3_._peg_._1975

4. ATP:4-amino-5-hydroxymethyl-2-methylpyrimidine 5-phosphotransferase, EC 2.7.1.49
   ATP + Toxopyrimidine <=> ADP + H+ + 4-Amino-5-phosphomethyl-2-methylpyrimidine  (cytosol)
   Genes: 2042030_._3_._peg_._1068

5. ATP:4-amino-2-methyl-5-phosphomethylpyrimidine phosphotransferase, EC 2.7.4.7
   ATP + H+ + 4-Amino-5-phosphomethyl-2-methylpyrimidine <=> ADP + 4-Amino-2-methyl-5-diphosphomethylpyrimidine  (cytosol)
   Genes: 2042030_._3_._peg_._1068

6. 1-Deoxy-D-xylulose-5-phosphate pyruvate-lyase (carboxylating), EC 2.2.1.7
   Pyruvate + H+ + Glyceraldehyde3-phosphate => CO2 + 1-deoxy-D-xylulose5-phosphate  (cytosol)
   Genes: 2042030_._3_._peg_._622

Genes: 2042030_._3_._peg_._1068, 2042030_._3_._peg_._1493, 2042030_._3_._peg_._1975, 2042030_._3_._peg_._622, 2042030_._3_._peg_._1995